One subsystem of Lactobacillus apodemi DSM 16634 = JCM 16172 (Tjmoutinho/Lactobacillus), a genome-scale metabolic model of Ligilactobacillus apodemi DSM 16634 = JCM 16172: 11 reactions and 14 genes.
The model file names no subsystems; reactions are grouped by the subsystem or pathway that their identifiers have in BiGG, VMH, KEGG or MetaCyc, so a group may be only a fragment of its pathway.

1. ATP:D-ribose 5-phosphotransferase, EC 2.7.1.15
   ATP + D-Ribose ⇌ ADP + H+ + ribose-5-phosphate  (cytosol)
   Genes: 1423724_._4_._peg_._1746 or 1423724_._4_._peg_._2041

2. ATP:D-ribose-5-phosphate diphosphotransferase, EC 2.7.6.1
   ATP + ribose-5-phosphate ⇌ AMP + H+ + PRPP  (cytosol)
   Genes: 1423724_._4_._peg_._193 or 1423724_._4_._peg_._629

3. D-Ribose 1,5-phosphomutase, EC 5.4.2.2, 5.4.2.7
   Ribose 1-phosphate ⇌ ribose-5-phosphate  (cytosol)
   Genes: 1423724_._4_._peg_._500 or 1423724_._4_._peg_._1759

4. ATP:(R)-glycerate 2-phosphotransferase, EC 2.7.1.-, 2.7.1.165, 2.7.1.31
   ATP + Glycerate ⇌ ADP + H+ + 2-Phospho-D-glycerate  (cytosol)
   Genes: 1423724_._4_._peg_._1649 or 1423724_._4_._peg_._1799

5. 2-Deoxy-D-ribose 1-phosphate 1,5-phosphomutase, EC 5.4.2.7
   deoxyribose-1-phosphate ⇌ deoxyribose-5-phosphate  (cytosol)
   Genes: 1423724_._4_._peg_._500

6. Deoxyribokinase, EC 2.7.1.15
   ADP + H+ + deoxyribose-5-phosphate ⇌ ATP + Thyminose  (cytosol)
   Genes: 1423724_._4_._peg_._1746 or 1423724_._4_._peg_._2041

7. beta-D-Glucose-6-phosphate:NADP+ 1-oxoreductase, EC 1.1.1.49
   NADP + beta-D-Glucose 6-phosphate ⇌ NADPH + H+ + 6-phospho-D-glucono-1-5-lactone  (cytosol)
   Genes: 1423724_._4_._peg_._1598

8. 6-Phospho-D-glucono-1,5-lactone lactonohydrolase, EC 3.1.1.31
   H2O + 6-phospho-D-glucono-1-5-lactone → H+ + 6-Phospho-D-gluconate  (cytosol)
   Genes: 1423724_._4_._peg_._839

9. 6-Phospho-D-gluconate:NADP+ 2-oxidoreductase (decarboxylating), EC 1.1.1.351, 1.1.1.44
   NADP + 6-Phospho-D-gluconate → NADPH + CO2 + D-Ribulose5-phosphate  (cytosol)
   Genes: 1423724_._4_._peg_._1440

10. D-Ribulose-5-phosphate 3-epimerase, EC 5.1.3.1
   D-Ribulose5-phosphate ⇌ D-Xylulose5-phosphate  (cytosol)
   Genes: 1423724_._4_._peg_._1021 or 1423724_._4_._peg_._18

11. D-Xylulose 5-phosphate D-glyceraldehyde-3-phosphate-lyase (adding phosphate; acetyl-phosphate-forming), EC 4.1.2.22, 4.1.2.9
   Phosphate + D-Xylulose5-phosphate → H2O + Glyceraldehyde3-phosphate + Acetylphosphate  (cytosol)
   Genes: 1423724_._4_._peg_._461

Genes: 1423724_._4_._peg_._1746, 1423724_._4_._peg_._2041, 1423724_._4_._peg_._1021, 1423724_._4_._peg_._18, 1423724_._4_._peg_._1649, 1423724_._4_._peg_._1799, 1423724_._4_._peg_._839, 1423724_._4_._peg_._500, 1423724_._4_._peg_._193, 1423724_._4_._peg_._629, 1423724_._4_._peg_._1440, 1423724_._4_._peg_._461, 1423724_._4_._peg_._1598, 1423724_._4_._peg_._1759

Subsystem: Pentose phosphate pathway